One subsystem of AGORA 1.03 Lactococcus garvieae ATCC 49156, a genome-scale metabolic model of Lactococcus garvieae ATCC 49156: 10 reactions and 9 genes.

reaction | equation | compartment | EC | gene rule | PMID
Fucokinase | ATP + L-fucose -> ADP + L-Fucose 1-phosphate + proton | cytosol | 2.7.1.52 | g.26658.CDS.880 | -
Hexokinase (D-Mannose:ATP) | ATP + D-Mannose -> ADP + proton + D-Mannose 6-phosphate | cytosol | 2.7.1.1, 2.7.1.7 | - | -
Mannose-6-Phosphate Isomerase | D-Mannose 6-phosphate <-> D-Fructose 6-phosphate | cytosol | 5.3.1.8 | g.26658.CDS.740 | -
mannitol-1-phosphate 5-dehydrogenase | D-Mannitol 1-phosphate + Nicotinamide adenine dinucleotide <-> D-Fructose 6-phosphate + proton + Nicotinamide adenine dinucleotide - reduced | cytosol | 1.1.1.17 | g.26658.CDS.658 or g.26658.CDS.658 | -
UTP:D-Fructose-6-Phosphate 1-Phosphotransferase | D-Fructose 6-phosphate + UTP -> D-Fructose 1,6-bisphosphate + proton + UDP | cytosol | - | g.26658.CDS.1791 or g.26658.CDS.1758 | -
xylose isomerase | D-glucose <-> D-Fructose | cytosol | 5.3.1.5 | g.26658.CDS.1126 | -
Hexokinase (D-Fructose:ATP) | ATP + D-Fructose -> ADP + D-Fructose 6-phosphate + proton | cytosol | 2.7.1.1, 2.7.1.4 | - | -
Ketohexokinase | ATP + D-Fructose -> ADP + D-Fructose 1-phosphate + proton | cytosol | 2.7.1.3 | g.26658.CDS.1678 | -
D-Fructose 1-Phosphate D-Glyceraldehyde-3-Phosphate-Lyase | D-Fructose 1-phosphate <-> Dihydroxyacetone phosphate + D-Glyceraldehyde | cytosol | 4.1.2.13 | g.26658.CDS.1389 | -
Triokinase | ATP + D-Glyceraldehyde -> ADP + Glyceraldehyde 3-phosphate + proton | cytosol | 2.7.1.28 | g.26658.CDS.886 | -

Genes: g.26658.CDS.1389, g.26658.CDS.880, g.26658.CDS.1678, g.26658.CDS.658, g.26658.CDS.740, g.26658.CDS.886, g.26658.CDS.1126, g.26658.CDS.1791, g.26658.CDS.1758

Subsystem: Fructose and mannose metabolism